Achromobacter xylosoxidans GCF_001641525.1 (cristalzucsd/Achromobacter_xylosoxidans): Murein Recycling
Organism: Achromobacter xylosoxidans
31 reactions and 20 genes.
The model file names no subsystems; reactions are grouped by the subsystem or pathway that their identifiers have in BiGG, VMH, KEGG or MetaCyc, so a group may be only a fragment of its pathway.

1. Murein D,D-endopeptidase (murein5px4p) (periplasm)
   H2O + Two disacharide linked murein units, pentapeptide crosslinked tetrapeptide (A2pm->D-ala) (middle of chain) => Two linked disacharide pentapeptide and tetrapeptide murein units (uncrosslinked, middle of chain)  (periplasm)
   Genes: G_WP_063954919__46__1 [WP_063954919.1] or G_WP_063955263__46__1 [WP_063955263.1] or G_WP_108006337__46__1 [WP_108006337.1]

2. Murein D,D-endopeptidase (murein4px4px4p) (periplasm)
   H2O + Three disacharide linked murein units (tetrapeptide crosslinked tetrapeptide (A2pm->D-ala) & tetrapeptide corsslinked tetrapeptide (A2pm->D-ala)) (middle of chain) => Three disacharide linked murein units (tetrapeptide crosslinked tetrapeptide (A2pm->D-ala), one uncrosslinked tetrapaptide) (middle of chain)  (periplasm)
   Genes: G_WP_063954919__46__1 [WP_063954919.1] or G_WP_063955263__46__1 [WP_063955263.1] or G_WP_108006337__46__1 [WP_108006337.1]

3. Murein lytic transglycosylase (murein4px4p4p) (periplasm)
   Three disacharide linked murein units (tetrapeptide crosslinked tetrapeptide (A2pm->D-ala), one uncrosslinked tetrapaptide) (middle of chain) => N-Acetyl-D-glucosamine(anhydrous)N-Acetylmuramyl-tetrapeptide + Two disacharide linked murein units, tetrapeptide corsslinked tetrapeptide (A2pm->D-ala) (middle of chain)  (periplasm)
   Genes: G_WP_063951978__46__1 [WP_063951978.1] or G_WP_063952341__46__1 [WP_063952341.1] or G_WP_063952770__46__1 [WP_063952770.1]

4. N-Acetyl-D-glucosamine(anhydrous)N-Acetylmuramyl-tetrapeptide amidase (periplasm)
   H2O + N-Acetyl-D-glucosamine(anhydrous)N-Acetylmuramyl-tetrapeptide => L-alanine-D-glutamate-meso-2,6-diaminoheptanedioate-D-alanine + N-Acetyl-D-glucosamine(anhydrous)N-Acetylmuramic acid  (periplasm)
   Genes: G_WP_216639572__46__1 [WP_216639572.1] or G_WP_063955972__46__1 [WP_063955972.1]

5. Tetrapeptide L,D-carboxypeptidase (periplasm)
   H2O + L-alanine-D-glutamate-meso-2,6-diaminoheptanedioate-D-alanine => L-alanine-D-glutamate-meso-2,6-diaminoheptanedioate + D-Alanine  (periplasm)
   Genes: G_WP_063955263__46__1 [WP_063955263.1]

6. Tripeptide (LalaDgluMdap) transport via ABC system (periplasm)
   L-alanine-D-glutamate-meso-2,6-diaminoheptanedioate [periplasm] + ATP [cytoplasm] + H2O [cytoplasm] => H+ [cytoplasm] + ADP [cytoplasm] + Phosphate [cytoplasm] + L-alanine-D-glutamate-meso-2,6-diaminoheptanedioate [cytoplasm]
   Genes: (G_WP_155739264__46__1 [WP_155739264.1] and G_WP_056316437__46__1 [WP_056316437.1]) or (G_WP_063952473__46__1 [WP_063952473.1] and G_WP_063954135__46__1 [WP_063954135.1] and G_WP_063954801__46__1 [WP_063954801.1])

7. UDP-N-acetylmuramate:L-alanyl-gamma-D-glutamyl-meso-diaminopimelate ligase
   UDP-N-acetylmuramate + ATP + L-alanine-D-glutamate-meso-2,6-diaminoheptanedioate => H+ + ADP + Phosphate + UDP-N-acetylmuramoyl-L-alanyl-D-gamma-glutamyl-meso-2,6-diaminopimelate  (cytoplasm)
   Genes: G_WP_063951927__46__1 [WP_063951927.1]

8. GlcNAc-anhMurNAc transport in via proton symport (periplasm)
   H+ [periplasm] + N-Acetyl-D-glucosamine(anhydrous)N-Acetylmuramic acid [periplasm] => H+ [cytoplasm] + N-Acetyl-D-glucosamine(anhydrous)N-Acetylmuramic acid [cytoplasm]
   Genes: G_WP_253884355__46__1 [WP_253884355.1]

9. N-Acetyl-D-glucosamine(anhydrous)N-Acetylmuramyl beta -1,4-N-acetylglucosaminidase
   N-Acetyl-D-glucosamine(anhydrous)N-Acetylmuramic acid + H2O => N-Acetyl-D-glucosamine + 1,6-anhydrous-N-Acetylmuramate  (cytoplasm)
   Genes: G_WP_063956421__46__1 [WP_063956421.1]

10. 1,6-anhydrous-N-Acetylmuramate kinase
   ATP + H2O + 1,6-anhydrous-N-Acetylmuramate => H+ + N-acetylmuramate 6-phosphate + ADP  (cytoplasm)
   Genes: G_WP_081259684__46__1 [WP_081259684.1]

11. N-Acetyl-D-glucosamine(anhydrous)N-Acetylmuramyl-tetrapeptide L,D-carboxypeptidase (periplasmic)
   H2O + N-Acetyl-D-glucosamine(anhydrous)N-Acetylmuramyl-tetrapeptide => N-Acetyl-D-glucosamine(anhydrous)N-Acetylmuramyl-tripeptide + D-Alanine  (periplasm)
   Genes: G_WP_063955263__46__1 [WP_063955263.1]

12. N-Acetyl-D-glucosamine(anhydrous)N-Acetylmuramyl-tripeptide amidase (periplasm)
   H2O + N-Acetyl-D-glucosamine(anhydrous)N-Acetylmuramyl-tripeptide => L-alanine-D-glutamate-meso-2,6-diaminoheptanedioate + N-Acetyl-D-glucosamine(anhydrous)N-Acetylmuramic acid  (periplasm)
   Genes: G_WP_216639572__46__1 [WP_216639572.1] or G_WP_063955972__46__1 [WP_063955972.1]

13. GlcNAc-anhMurNAc tripeptide transport in via proton symport (periplasm)
   H+ [periplasm] + N-Acetyl-D-glucosamine(anhydrous)N-Acetylmuramyl-tripeptide [periplasm] => H+ [cytoplasm] + N-Acetyl-D-glucosamine(anhydrous)N-Acetylmuramyl-tripeptide [cytoplasm]
   Genes: G_WP_253884355__46__1 [WP_253884355.1]

14. N-Acetyl-D-glucosamine(anhydrous)N-Acetylmuramyl-tripeptide beta -1,4-N-acetylglucosaminidase
   N-Acetyl-D-glucosamine(anhydrous)N-Acetylmuramyl-tripeptide + H2O => 1,6-anhydrous-N-Acetylmuramyl-tripeptide + N-Acetyl-D-glucosamine  (cytoplasm)
   Genes: G_WP_063956421__46__1 [WP_063956421.1]

15. Anhydrous-N-Acetylmuramyl-tripeptide amidase
   1,6-anhydrous-N-Acetylmuramyl-tripeptide + H2O => 1,6-anhydrous-N-Acetylmuramate + L-alanine-D-glutamate-meso-2,6-diaminoheptanedioate  (cytoplasm)
   Genes: G_WP_063954634__46__1 [WP_063954634.1]

16. N-Acetyl-D-glucosamine(anhydrous)N-Acetylmuramyl-tripeptide amidase
   N-Acetyl-D-glucosamine(anhydrous)N-Acetylmuramyl-tripeptide + H2O => N-Acetyl-D-glucosamine(anhydrous)N-Acetylmuramic acid + L-alanine-D-glutamate-meso-2,6-diaminoheptanedioate  (cytoplasm)
   Genes: G_WP_063954634__46__1 [WP_063954634.1]

17. GlcNAc-anhMurNAc tetrapeptide transport in via proton symport (periplasm)
   H+ [periplasm] + N-Acetyl-D-glucosamine(anhydrous)N-Acetylmuramyl-tetrapeptide [periplasm] => H+ [cytoplasm] + N-Acetyl-D-glucosamine(anhydrous)N-Acetylmuramyl-tetrapeptide [cytoplasm]
   Genes: G_WP_253884355__46__1 [WP_253884355.1]

18. N-Acetyl-D-glucosamine(anhydrous)N-Acetylmuramyl-tetrapeptide L,D-carboxypeptidase
   N-Acetyl-D-glucosamine(anhydrous)N-Acetylmuramyl-tetrapeptide + H2O => N-Acetyl-D-glucosamine(anhydrous)N-Acetylmuramyl-tripeptide + D-Alanine  (cytoplasm)
   Genes: G_WP_063955884__46__1 [WP_063955884.1]

19. N-Acetyl-D-glucosamine(anhydrous)N-Acetylmuramyl-tetrapeptide beta -1,4-N-acetylglucosaminidase
   N-Acetyl-D-glucosamine(anhydrous)N-Acetylmuramyl-tetrapeptide + H2O => N-Acetyl-D-glucosamine + 1,6-anhydrous-N-Acetylmuramyl-tetrapeptide  (cytoplasm)
   Genes: G_WP_063956421__46__1 [WP_063956421.1]

20. Anhydrous-N-Acetylmuramyl-tetrapeptide L,D-carboxypeptidase
   1,6-anhydrous-N-Acetylmuramyl-tetrapeptide + H2O => 1,6-anhydrous-N-Acetylmuramyl-tripeptide + D-Alanine  (cytoplasm)
   Genes: G_WP_063955884__46__1 [WP_063955884.1]

21. Anhydrous-N-Acetylmuramyl-tetrapeptide amidase
   1,6-anhydrous-N-Acetylmuramyl-tetrapeptide + H2O => L-alanine-D-glutamate-meso-2,6-diaminoheptanedioate-D-alanine + 1,6-anhydrous-N-Acetylmuramate  (cytoplasm)
   Genes: G_WP_063954634__46__1 [WP_063954634.1]

22. Tetrapeptide L,D-carboxypeptidase
   L-alanine-D-glutamate-meso-2,6-diaminoheptanedioate-D-alanine + H2O => D-Alanine + L-alanine-D-glutamate-meso-2,6-diaminoheptanedioate  (cytoplasm)
   Genes: G_WP_063955884__46__1 [WP_063955884.1]

23. UDP-N-acetylmuramate:L-alanyl-gamma-D-glutamyl-meso-diaminopimelate-D-alanine ligase
   UDP-N-acetylmuramate + ATP + L-alanine-D-glutamate-meso-2,6-diaminoheptanedioate-D-alanine => H+ + ADP + Phosphate + UDP-N-acetylmuramoyl-L-alanyl-D-gamma-glutamyl-meso-2,6-diaminopimelate-D-alanine  (cytoplasm)
   Genes: G_WP_063951927__46__1 [WP_063951927.1]

24. UDP-N-acetylmuramoyl-L-alanyl-D-gamma-glutamyl-meso-2,6-diaminopimelate-D-alanine L,D-carboxypeptidase
   UDP-N-acetylmuramoyl-L-alanyl-D-gamma-glutamyl-meso-2,6-diaminopimelate-D-alanine + H2O => UDP-N-acetylmuramoyl-L-alanyl-D-gamma-glutamyl-meso-2,6-diaminopimelate + D-Alanine  (cytoplasm)
   Genes: G_WP_063955884__46__1 [WP_063955884.1]

25. N-Acetyl-D-glucosamine(anhydrous)N-Acetylmuramyl-tetrapeptide amidase
   N-Acetyl-D-glucosamine(anhydrous)N-Acetylmuramyl-tetrapeptide + H2O => L-alanine-D-glutamate-meso-2,6-diaminoheptanedioate-D-alanine + N-Acetyl-D-glucosamine(anhydrous)N-Acetylmuramic acid  (cytoplasm)
   Genes: G_WP_063954634__46__1 [WP_063954634.1]

26. Murein D,D-endopeptidase (murein4px4p) (periplasm)
   H2O + Two disacharide linked murein units, tetrapeptide corsslinked tetrapeptide (A2pm->D-ala) (middle of chain) => Two linked disacharide tetrapeptide murein units (uncrosslinked, middle of chain)  (periplasm)
   Genes: G_WP_063955263__46__1 [WP_063955263.1] or G_WP_063954919__46__1 [WP_063954919.1] or G_WP_056327841__46__1 [WP_056327841.1]

27. Murein lytic transglycosylase (murein4p4p) (periplasm)
   Two linked disacharide tetrapeptide murein units (uncrosslinked, middle of chain) => 2 N-Acetyl-D-glucosamine(anhydrous)N-Acetylmuramyl-tetrapeptide  (periplasm)
   Genes: G_WP_063951978__46__1 [WP_063951978.1] or G_WP_063952341__46__1 [WP_063952341.1] or G_WP_063952770__46__1 [WP_063952770.1]

28. Murein D,D-endopeptidase (murein3px4p) (periplasm)
   Two disacharide linked murein units, tripeptide crosslinked tetrapeptide (A2pm->D-ala) (middle of chain) + H2O => Two linked disacharide tetrapeptide and tripeptide murein units (uncrosslinked, middle of chain)  (periplasm)
   Genes: G_WP_063955263__46__1 [WP_063955263.1] or G_WP_063954919__46__1 [WP_063954919.1] or G_WP_056327841__46__1 [WP_056327841.1]

29. Murein lytic transglycosylase (murein4p3p) (periplasm)
   Two linked disacharide tetrapeptide and tripeptide murein units (uncrosslinked, middle of chain) => N-Acetyl-D-glucosamine(anhydrous)N-Acetylmuramyl-tetrapeptide + N-Acetyl-D-glucosamine(anhydrous)N-Acetylmuramyl-tripeptide  (periplasm)
   Genes: G_WP_063951978__46__1 [WP_063951978.1] or G_WP_063952341__46__1 [WP_063952341.1] or G_WP_063952770__46__1 [WP_063952770.1]

30. Murein L,D-endopeptidase (murein3px3p) (periplasm)
   H2O + Two disacharide linked murein units, tripeptide crosslinked tripeptide (A2pm->A2pm) (middle of chain) => Two linked disacharide tripeptide murein units (uncrosslinked, middle of chain)  (periplasm)
   Genes: G_WP_063954919__46__1 [WP_063954919.1] or G_WP_063955263__46__1 [WP_063955263.1]

31. Murein lytic transglycosylase (murein3p3p) (periplasm)
   Two linked disacharide tripeptide murein units (uncrosslinked, middle of chain) => 2 N-Acetyl-D-glucosamine(anhydrous)N-Acetylmuramyl-tripeptide  (periplasm)
   Genes: G_WP_063951978__46__1 [WP_063951978.1] or G_WP_063952341__46__1 [WP_063952341.1] or G_WP_063952770__46__1 [WP_063952770.1]